One subsystem of AGORA2 Salmonella enterica subsp enterica serovar Agona str 61 O 08, a genome-scale metabolic model of Salmonella enterica subsp enterica serovar Agona str 61 O 08, version 2.01: 44 reactions and 67 genes.

1. 1-Pyrroline-4-hydroxy-2-carboxylate aminohydrolase (decyclizing), EC 3.5.4.22
   1-Pyrroline-4-hydroxy-2-carboxylate + H2O + H+ <-> 2,5-Dioxopentanoate + Ammonium  (cytosol)
   Genes: SA61_RS18865
   MetaNetX MNXR93752

2. 5-deoxyadenosine nuclosidase
   5-Deoxyadenosine + H2O -> 5-deoxyribose + Adenine  (cytosol)

3. acetylornithine transaminase, EC 2.6.1.11
   N(2)-acetyl-L-ornithine + 2-Oxoglutarate <-> 2-acetamido-5-oxopentanoate + L-glutamate  (cytosol)
   Genes: 1265630.3.3845_7.peg
   MetaNetX MNXR30610

4. glutamate 5-kinase, EC 2.7.2.11
   ATP + L-glutamate -> ADP + L-Glutamate 5-phosphate  (cytosol)
   Genes: 1265630.3.672.peg
   MetaNetX MNXR32778

5. Glutamate-5-semialdehyde dehydrogenase, reversible, EC 1.2.1.41
   L-Glutamate 5-phosphate + H+ + NADPH <-> L-Glutamate 5-semialdehyde + NADP+ + phosphate  (cytosol)
   Genes: SA61_RS10010
   MetaNetX MNXR2454

6. ornithine transacetylase, EC 2.3.1.35
   N(2)-acetyl-L-ornithine + L-glutamate <-> N-acetyl-L-glutamate(2-) + Ornithine  (cytosol)
   Genes: 1265630.3.3844.peg
   MetaNetX MNXR32051

7. acetylglutamate kinase, EC 2.7.2.8
   N-acetyl-L-glutamate(2-) + ATP -> N-acetyl-L-gamma-glutamyl phosphate(3-) + ADP  (cytosol)
   Genes: (WP_001068660.1 or SA61_RS24205) or (WP_001068660.1 or SA61_RS24205)
   MetaNetX MNXR382

8. L-Arginine:glycine amidinotransferase
   4-Aminobutanoate + L-arginine <-> 4-Guanidinobutanoate + Ornithine  (cytosol)
   Genes: SA61_RS24890 or SA61_RS09045 or SA61_RS24175 or WP_000130175.1

9. 4-Guanidinobutanoate amidinohydrolase
   4-Guanidinobutanoate + H2O <-> 4-Aminobutanoate + Urea  (cytosol)
   Genes: SA61_RS14250 or WP_001180680.1

10. Adenosylmethionine Decarboxylase, EC 4.1.1.50
   S-Adenosyl-L-methionine + H+ -> S-Adenosylmethioninamine + CO2  (cytosol)
   Genes: SA61_RS18250
   Rhea 15984; KEGG R00178; MetaNetX MNXR95455

11. allophanate hydrolase, EC 3.5.1.54
   Allophanate + H2O + 3 H+ -> 2 CO2 + 2 Ammonium  (cytosol)
   Genes: SA61_RS17695 and SA61_RS17690
   MetaNetX MNXR81667

12. amidase, EC 3.5.1.4
   4-Guanidinobutanamide + H2O -> 4-Guanidinobutanoate + Ammonium  (cytosol)
   Genes: SA61_RS09940
   MetaNetX MNXR81677

13. amidase, EC 3.5.1.4
   H2O + 2-Phenylacetamide -> Ammonium + phenylacetate  (cytosol)
   Genes: SA61_RS09940
   MetaNetX MNXR81678

14. amidase, EC 3.5.1.4
   Acetamide + H2O -> Acetate + Ammonium  (cytosol)
   Genes: SA61_RS09940
   MetaNetX MNXR81680

15. amidase, EC 3.5.1.4
   Acrylamide + H2O -> acrylate + Ammonium  (cytosol)
   Genes: SA61_RS09940
   MetaNetX MNXR81681

16. Arginine deiminase, EC 3.5.3.6
   L-arginine + H2O -> L-citrulline + Ammonium  (cytosol)
   Genes: (SA61_RS27130 or WP_000410847.1) or (WP_000410847.1 or SA61_RS27130)
   MetaNetX MNXR81722

17. arginine decarboxylase, EC 4.1.1.19
   L-arginine + H+ -> agmatinium(2+) + CO2  (cytosol)
   Genes: SA61_RS13625 or SA61_RS10780 or (WP_000978690.1 or WP_001278580.1)
   MetaNetX MNXR778

18. agmatinase, EC 3.5.3.11
   agmatinium(2+) + H2O -> Putrescine + Urea  (cytosol)
   Genes: SA61_RS10735 or WP_000105550.1
   MetaNetX MNXR558

19. Spermidine:putrescine 4-aminobutyltransferase
   Putrescine + Spermidine <-> trimethylenediaminium + Homospermidine  (cytosol)
   Genes: WP_000197213.1 or SA61_RS24125

20. Putrescine:putrescine 4-aminobutyltransferase (ammonia-forming)
   2 Putrescine <-> Homospermidine + Ammonium  (cytosol)
   Genes: WP_000197213.1 or SA61_RS24125

21. Putrescine Transaminase, EC 2.6.1.29
   2-Oxoglutarate + Putrescine -> 4-Aminobutanal + L-glutamate  (cytosol)
   Genes: SA61_RS23500 or WP_000581214.1
   MetaNetX MNXR32288

22. Arginine racemase
   L-arginine <-> D-arginine  (cytosol)
   Genes: SA61_RS09430 or SA61_RS26345

23. Arginine succinyltransferase, EC 2.3.1.109
   L-arginine + Succinyl-CoA -> CoA + H+ + N2-Succinyl-L-arginine  (cytosol)
   Genes: SA61_RS20680 or WP_001263885.1
   MetaNetX MNXR879

24. Succinylarginine dihydrolase, EC 2.6.1.69
   2 H2O + 2 H+ + N2-Succinyl-L-arginine -> CO2 + 2 Ammonium + N2-Succinyl-L-ornithine  (cytosol)
   Genes: (SA61_RS20670 or WP_000123949.1) or (WP_000410847.1 or SA61_RS27130)
   MetaNetX MNXR84149

25. Succinylornithine transaminase, EC 2.6.1.81
   2-Oxoglutarate + N2-Succinyl-L-ornithine -> L-glutamate + N2-Succinyl-L-glutamate 5-semialdehyde  (cytosol)
   Genes: SA61_RS20685
   MetaNetX MNXR32423

26. Succinylglutamic semialdehyde dehydrogenase, EC 1.2.1.71
   H2O + NAD+ + N2-Succinyl-L-glutamate 5-semialdehyde -> 2 H+ + NADH + N2-Succinyl-L-glutamate  (cytosol)
   Genes: SA61_RS20675
   MetaNetX MNXR4831

27. Succinylglutamate desuccinylase, EC 3.5.1.96
   H2O + N2-Succinyl-L-glutamate -> L-glutamate + Succinate  (cytosol)
   Genes: (WP_000368450.1 or SA61_RS20665) or (SA61_RS20665 or WP_000368450.1)
   MetaNetX MNXR32394

28. Carbamate kinase, EC 2.7.2.2
   ATP + CO2 + Ammonium <-> ADP + Carbamoyl phosphate + 2 H+  (cytosol)
   Genes: WP_000428749.1 or SA61_RS19415 or SA61_RS27135 or WP_000855343.1
   MetaNetX MNXR81878

29. N-acetylornithine carbamoyltransferase, EC 2.1.3.9
   N(2)-acetyl-L-ornithine + Carbamoyl phosphate -> N-Acetyl-L-citrulline + phosphate  (cytosol)
   Genes: SA61_RS09040 or WP_000593034.1 or WP_000098645.1 or SA61_RS10725 or WP_000087326.1
   MetaNetX MNXR8742

30. Creatinine iminohydrolase
   creatinine + H2O + H+ <-> N-Methylhydantoin + Ammonium  (cytosol)
   Genes: WP_001176284.1 or SA61_RS16290

31. L-Erythro-4-Hydroxyglutamate:2-Oxoglutarate Aminotransferase, EC 2.6.1.1
   2-Oxoglutarate + erythro-4-hydroxy-L-glutamate(1-) -> 4-hydroxy-2-oxoglutarate(2-) + L-glutamate  (cytosol)
   Genes: SA61_RS19890 or WP_000462653.1
   MetaNetX MNXR33771

32. 2-dehydro-3-deoxy-phosphogluconate aldolase, EC 4.1.2.14
   4-hydroxy-2-oxoglutarate(2-) <-> glyoxylate + Pyruvate  (cytosol)
   Genes: ((SA61_RS27230 or SA61_RS22740 or SA61_RS12430) and SA61_RS12430) or (SA61_RS22740 or SA61_RS12430 or SA61_RS27230)
   MetaNetX MNXR1487

33. gamma-glutamyl-gamma aminobutyric acid dehydrogenase, EC 1.2.1.-
   gamma-glutamyl-gamma-butyraldehyde + H2O + NADP+ <-> gamma-glutamyl-gamma aminobutyric acid + 2 H+ + NADPH  (cytosol)
   Genes: SA61_RS14895 or WP_001289141.1 or WP_000799940.1
   MetaNetX MNXR2598

34. Gamma-glutamyl-gamma aminobutyric acid dehydrogenase, NAD, EC 1.2.1.-
   gamma-glutamyl-gamma-butyraldehyde + H2O + NAD+ <-> gamma-glutamyl-gamma aminobutyric acid + 2 H+ + NADH  (cytosol)
   Genes: WP_000799940.1 or WP_001289141.1 or SA61_RS14895
   MetaNetX MNXR85589

35. S-Adenosyl-L-methionine:[myelin-basic-protein]-arginine N-omega methyltransferase
   S-Adenosyl-L-methionine + [Myeline basic protein] L-arginine <-> S-Adenosyl-L-homocysteine + H+ + [Myeline basic protein] N(omega)-methyl-L-arginine  (cytosol)
   Genes: WP_000095952.1

36. methylthioadenosine nucleosidase, EC 3.2.2.16
   5-Methylthioadenosine + H2O -> 5-Methylthio-D-ribose + Adenine  (cytosol)
   Genes: SA61_RS26945 and SA61_RS26945
   MetaNetX MNXR3638

37. L-ProlineNADP+ 5-oxidoreductase, EC 1.5.1.2
   NADP+ + L-proline <-> 1-Pyrroline-5-carboxylate + 2 H+ + NADPH  (cytosol)
   Genes: WP_000412193.1 or SA61_RS18725
   MetaNetX MNXR7299

38. L-ProlineNAD+ 5-Oxidoreductase, EC 1.5.1.2, 1.5.99.8
   NAD+ + L-proline -> 1-Pyrroline-5-carboxylate + 2 H+ + NADH  (cytosol)
   Genes: WP_000412193.1 or SA61_RS18725
   Rhea 14108; KEGG R01248; MetaNetX MNXR102303

39. Proline Dehydrogenase, EC 1.5.-.-, 1.5.99.8
   FAD + L-proline -> 1-Pyrroline-5-carboxylate + FADH2 + H+  (cytosol)
   Genes: SA61_RS20225
   KEGG R10507; MetaNetX MNXR103187

40. Proline dehydrogenase (trans-4-Hydroxy-L-proline), EC 1.5.99.8
   trans-4-hydroxy-L-proline + FAD <-> L-1-Pyrroline-3-hydroxy-5-carboxylate + FADH2 + H+  (cytosol)
   Genes: SA61_RS20225
   MetaNetX MNXR85051

41. Glutathionylspermidine amidase, EC 3.5.1.78
   Glutathionylspermidine + H2O -> Reduced glutathione + Spermidine  (cytosol)
   Genes: SA61_RS11020
   MetaNetX MNXR2822

42. Glutathionylspermidine synthetase, EC 6.3.1.8
   ATP + Reduced glutathione + Spermidine -> ADP + Glutathionylspermidine + H+ + phosphate  (cytosol)
   Genes: SA61_RS11020 or WP_000442833.1
   MetaNetX MNXR2823

43. Spermidine acetyltransferase, EC 2.3.1.57
   Acetyl-CoA + Spermidine -> N(1)-acetylspermidinium(2+) + CoA + H+  (cytosol)
   Genes: WP_000199997.1 or SA61_RS15245
   MetaNetX MNXR104491

44. Spermidine acetyltransferase (N8), EC 2.3.1.57, 2.6.1.29
   Acetyl-CoA + Spermidine -> CoA + H+ + N(8)-acetylspermidinium(2+)  (cytosol)
   Genes: WP_000199997.1 or SA61_RS15245
   MetaNetX MNXR104492

Genes: SA61_RS18865, SA61_RS14250, WP_001180680.1, WP_001068660.1, SA61_RS24205, SA61_RS09040, WP_000593034.1, WP_000098645.1, SA61_RS10725, WP_000087326.1, 1265630.3.3845_7.peg, SA61_RS18250, SA61_RS10735, WP_000105550.1, SA61_RS17695, SA61_RS17690, SA61_RS09940, SA61_RS24890, SA61_RS09045, SA61_RS24175, WP_000130175.1, SA61_RS27130, WP_000410847.1, SA61_RS13625, SA61_RS10780, WP_000978690.1, WP_001278580.1, SA61_RS09430, SA61_RS26345, SA61_RS20680, WP_001263885.1, WP_000428749.1, SA61_RS19415, SA61_RS27135, WP_000855343.1, WP_001176284.1, SA61_RS16290, SA61_RS27230, SA61_RS22740, SA61_RS12430, SA61_RS19890, WP_000462653.1, SA61_RS10010, SA61_RS14895, WP_001289141.1, WP_000799940.1, 1265630.3.672.peg, SA61_RS11020, WP_000442833.1, WP_000095952.1, SA61_RS26945, 1265630.3.3844.peg, WP_000412193.1, SA61_RS18725, SA61_RS20225, WP_000197213.1, SA61_RS24125, SA61_RS23500, WP_000581214.1, SA61_RS20670, WP_000123949.1, WP_000368450.1, SA61_RS20665, SA61_RS20675, SA61_RS20685, WP_000199997.1, SA61_RS15245

Subsystem: Arginine and proline metabolism